# Biosynthesis of secondary metabolites - Vitis riparia (riverbank grape) (part 2 of 5)
KEGG pathway vri01110
Organism: Vitis riparia (riverbank grape) (Eukaryotes > Plants > Eudicots > Grape family)
Genes are placed on KEGG's reference pathway by orthology. The organism may not use every step.

Gibberellin A12 biosynthesis, plants, GAPP => GA12 (module M00927, complete in this genome):
1) Geranylgeranyl diphosphate <=> ent-Copalyl diphosphate (R02068, EC 5.5.1.13). Catalysed by ent-copalyl diphosphate synthase: 117903922, 117904719, 117917632, 117918245, 117934442.
2) ent-Copalyl diphosphate <=> ent-Kaurene. ent-Copalyl diphosphate <=> ent-Kaurene + Diphosphate (R05092, EC 4.2.3.19). Catalysed by ent-kaurene synthase: 117909326.
3) ent-Kaurene <=> Kaur-16-en-18-ol. ent-Kaurene + [Reduced NADPH---hemoprotein reductase] + Oxygen <=> Kaur-16-en-18-ol + [Oxidized NADPH---hemoprotein reductase] + H2O (R06291, EC 1.14.14.86). Catalysed by ent-kaurene oxidase: 117907815.
4) Kaur-16-en-18-ol <=> Kaur-16-en-18-al. Kaur-16-en-18-ol + [Reduced NADPH---hemoprotein reductase] + Oxygen <=> Kaur-16-en-18-al + [Oxidized NADPH---hemoprotein reductase] + 2 H2O (R06292, EC 1.14.14.86). Catalysed by ent-kaurene oxidase: 117907815.
5) Kaur-16-en-18-al <=> Kaur-16-en-18-oic acid. Kaur-16-en-18-al + [Reduced NADPH---hemoprotein reductase] + Oxygen <=> Kaur-16-en-18-oic acid + [Oxidized NADPH---hemoprotein reductase] + H2O (R06293, EC 1.14.14.86). Catalysed by ent-kaurene oxidase: 117907815.
6) Kaur-16-en-18-oic acid <=> ent-7alpha-Hydroxykaur-16-en-19-oic acid. Kaur-16-en-18-oic acid + [Reduced NADPH---hemoprotein reductase] + Oxygen <=> ent-7alpha-Hydroxykaur-16-en-19-oic acid + [Oxidized NADPH---hemoprotein reductase] + H2O (R06294, EC 1.14.14.107). Catalysed by ent-kaurenoic acid monooxygenase: 117931586, 117931588.
7) ent-7alpha-Hydroxykaur-16-en-19-oic acid <=> Gibberellin A12 aldehyde. ent-7alpha-Hydroxykaur-16-en-19-oic acid + [Reduced NADPH---hemoprotein reductase] + Oxygen <=> Gibberellin A12 aldehyde + [Oxidized NADPH---hemoprotein reductase] + 2 H2O (R06295, EC 1.14.14.107). Catalysed by ent-kaurenoic acid monooxygenase: 117931586, 117931588.
8) Gibberellin A12 aldehyde <=> Gibberellin A12. Gibberellin A12 aldehyde + [Reduced NADPH---hemoprotein reductase] + Oxygen <=> Gibberellin A12 + [Oxidized NADPH---hemoprotein reductase] + H2O (R06297, EC 1.14.14.107). Catalysed by ent-kaurenoic acid monooxygenase: 117931586, 117931588.

Gibberellin A4/A1 biosynthesis, plants, GA12/GA53 => GA4/GA1 (module M00928, complete in this genome):
1) Gibberellin A12 <=> Gibberellin A15 open lactone. Gibberellin A12 + 2-Oxoglutarate + Oxygen <=> Gibberellin A15 open lactone + Succinate + CO2 (R06322, EC 1.14.11.12). Catalysed by gibberellin-44 dioxygenase: 117906418, 117912522, 117913202, 117932443, 117932962.
2) Gibberellin A15 open lactone <=> Gibberellin A24. Gibberellin A15 open lactone + 2-Oxoglutarate + Oxygen <=> Gibberellin A24 + Succinate + CO2 + H2O (R06323, EC 1.14.11.12). Catalysed by gibberellin-44 dioxygenase: 117906418, 117912522, 117913202, 117932443, 117932962.
3) Gibberellin A24 <=> Gibberellin A9. Gibberellin A24 <=> Gibberellin A9 + CO2 (R06326, EC 1.14.11.12). Catalysed by gibberellin-44 dioxygenase: 117906418, 117912522, 117913202, 117932443, 117932962.
4) Gibberellin A9 <=> Gibberellin A4. Gibberellin A9 + 2-Oxoglutarate + Oxygen <=> Gibberellin A4 + Succinate + CO2 (R06336, EC 1.14.11.15). Catalysed by gibberellin 3beta-dioxygenase: 117912231, 117921528, 117922708.
5) New starting compound: Gibberellin A53 <=> Gibberellin A44 diacid. Gibberellin A53 + 2-Oxoglutarate + Oxygen <=> Gibberellin A44 diacid + Succinate + CO2 (R05097, EC 1.14.11.12). Catalysed by gibberellin-44 dioxygenase: 117906418, 117912522, 117913202, 117932443, 117932962.
6) Gibberellin A44 diacid <=> Gibberellin A19. Gibberellin A44 diacid + 2-Oxoglutarate + Oxygen <=> Gibberellin A19 + Succinate + CO2 + H2O (R03806, EC 1.14.11.12). Catalysed by gibberellin-44 dioxygenase: 117906418, 117912522, 117913202, 117932443, 117932962.
7) Gibberellin A19 <=> Gibberellin A20. Gibberellin A19 + 2 2-Oxoglutarate + 2 Oxygen <=> Gibberellin A20 + 3 CO2 + 2 Succinate + H2O (R03807, EC 1.14.11.12). Catalysed by gibberellin-44 dioxygenase: 117906418, 117912522, 117913202, 117932443, 117932962.
8) Gibberellin A20 <=> Gibberellin A1. Gibberellin A20 + 2-Oxoglutarate + Oxygen <=> Gibberellin A1 + Succinate + CO2 (R03009, EC 1.14.11.15). Catalysed by gibberellin 3beta-dioxygenase: 117912231, 117921528, 117922708.

Shikimate pathway, phosphoenolpyruvate + erythrose-4P => chorismate (module M00022, complete in this genome):
1) Phosphoenolpyruvate + D-Erythrose 4-phosphate <=> 2-Dehydro-3-deoxy-D-arabino-heptonate 7-phosphate. Phosphoenolpyruvate + D-Erythrose 4-phosphate + H2O <=> 2-Dehydro-3-deoxy-D-arabino-heptonate 7-phosphate + Orthophosphate (R01826, EC 2.5.1.54). Catalysed by 3-deoxy-7-phosphoheptulonate synthase: 117906738, 117918291, 117933733.
2) 2-Dehydro-3-deoxy-D-arabino-heptonate 7-phosphate <=> 3-Dehydroquinate. 2-Dehydro-3-deoxy-D-arabino-heptonate 7-phosphate <=> 3-Dehydroquinate + Orthophosphate (R03083, EC 4.2.3.4). Catalysed by 3-dehydroquinate synthase: 117912262.
3) 3-Dehydroquinate <=> 3-Dehydroshikimate. 3-Dehydroquinate <=> 3-Dehydroshikimate + H2O (R03084, EC 4.2.1.10). Catalysed by 3-dehydroquinate dehydratase / shikimate dehydrogenase: 117914459, 117930783, 117931041, 117931181.
4) 3-Dehydroshikimate <=> Shikimate. Shikimate + NADP+ <=> 3-Dehydroshikimate + NADPH + H+ (R02413, EC 1.1.1.25). Catalysed by 3-dehydroquinate dehydratase / shikimate dehydrogenase: 117914459, 117930783, 117931041, 117931181.
5) Shikimate <=> Shikimate 3-phosphate. ATP + Shikimate <=> ADP + Shikimate 3-phosphate (R02412, EC 2.7.1.71). Catalysed by shikimate kinase: 117907973, 117919130.
6) Shikimate 3-phosphate <=> 5-O-(1-Carboxyvinyl)-3-phosphoshikimate. Phosphoenolpyruvate + Shikimate 3-phosphate <=> Orthophosphate + 5-O-(1-Carboxyvinyl)-3-phosphoshikimate (R03460, EC 2.5.1.19). Catalysed by 3-phosphoshikimate 1-carboxyvinyltransferase: 117931902, 117932252.
7) 5-O-(1-Carboxyvinyl)-3-phosphoshikimate <=> Chorismate. 5-O-(1-Carboxyvinyl)-3-phosphoshikimate <=> Chorismate + Orthophosphate (R01714, EC 4.2.3.5). Catalysed by chorismate synthase: 117916423, 117928870.

Castasterone biosynthesis, plants, campesterol => castasterone (module M00371, complete in this genome):
1) Campesterol <=> 22alpha-Hydroxy-campesterol. Campesterol + Oxygen + [Reduced NADPH---hemoprotein reductase] <=> 22alpha-Hydroxy-campesterol + [Oxidized NADPH---hemoprotein reductase] + H2O (R07445, EC 1.14.14.178). Catalysed by steroid 22S-hydroxylase: 117913676; steroid 22S-hydroxylase: 117926615, 117931086.
2) 22alpha-Hydroxy-campesterol <=> (22S)-22-Hydroxycampest-4-en-3-one. 22alpha-Hydroxy-campesterol + [Reduced NADPH---hemoprotein reductase] + Oxygen <=> (22S)-22-Hydroxycampest-4-en-3-one + [Oxidized NADPH---hemoprotein reductase] + 2 H2O (R07446, EC 1.14.19.79). Catalysed by 3beta,22alpha-dihydroxysteroid 3-dehydrogenase: 117929163.
3) (22S)-22-Hydroxycampest-4-en-3-one <=> 22alpha-Hydroxy-5alpha-campestan-3-one. (22S)-22-Hydroxycampest-4-en-3-one + NADPH + H+ <=> 22alpha-Hydroxy-5alpha-campestan-3-one + NADP+ (R07447, EC 1.3.1.22). Catalysed by steroid 5-alpha-reductase: 117919913.
4) 22alpha-Hydroxy-5alpha-campestan-3-one <=> 3-Dehydro-6-deoxoteasterone. 22alpha-Hydroxy-5alpha-campestan-3-one + [Reduced NADPH---hemoprotein reductase] + Oxygen <=> 3-Dehydro-6-deoxoteasterone + [Oxidized NADPH---hemoprotein reductase] + H2O (R07791, EC 1.14.14.147). Catalysed by 3-epi-6-deoxocathasterone 23-monooxygenase: 117912322; 3-epi-6-deoxocathasterone 23-monooxygenase: 117921515.
5) 3-Dehydro-6-deoxoteasterone => 6-Deoxotyphasterol. Reaction R07473. No gene is listed for this step.
6) 6-Deoxotyphasterol <=> 6-Deoxocastasterone. 6-Deoxotyphasterol + NADPH + H+ + Oxygen <=> 6-Deoxocastasterone + NADP+ + H2O (R07474, EC 1.14.-.-). Catalysed by typhasterol/6-deoxotyphasterol 2alpha-hydroxylase: 117922206.
7) 6-Deoxocastasterone <=> 6alpha-Hydroxycastasterone. 6-Deoxocastasterone + Oxygen + [Reduced NADPH---hemoprotein reductase] <=> 6alpha-Hydroxycastasterone + H2O + [Oxidized NADPH---hemoprotein reductase] (R07450, EC 1.14.14.179). Catalysed by brassinosteroid 6-oxygenase: 117923784, 117925175, 117929660.
8) 6alpha-Hydroxycastasterone <=> Castasterone. 6alpha-Hydroxycastasterone + Oxygen + [Reduced NADPH---hemoprotein reductase] <=> Castasterone + 2 H2O + [Oxidized NADPH---hemoprotein reductase] (R07451, EC 1.14.14.179). Catalysed by brassinosteroid 6-oxygenase: 117923784, 117925175, 117929660.

Tryptophan biosynthesis, chorismate => tryptophan (module M00023, complete in this genome):
1) Chorismate <=> Anthranilate. Chorismate + Ammonia <=> Anthranilate + Pyruvate + H2O (R00985, EC 4.1.3.27). Catalysed by anthranilate synthase component I: 117916218, 117927613; anthranilate synthase component II: 117923769. Alternatively: Chorismate + L-Glutamine <=> Anthranilate + Pyruvate + L-Glutamate (R00986, EC 4.1.3.27). Catalysed by anthranilate synthase component I: 117916218, 117927613; anthranilate synthase component II: 117923769.
2) Anthranilate <=> N-(5-Phospho-D-ribosyl)anthranilate. N-(5-Phospho-D-ribosyl)anthranilate + Diphosphate <=> Anthranilate + 5-Phospho-alpha-D-ribose 1-diphosphate (R01073, EC 2.4.2.18). Catalysed by anthranilate phosphoribosyltransferase: 117904880, 117931361.
3) N-(5-Phospho-D-ribosyl)anthranilate <=> 1-(2-Carboxyphenylamino)-1-deoxy-D-ribulose 5-phosphate (R03509, EC 5.3.1.24). Catalysed by phosphoribosylanthranilate isomerase: 117928748.
4) 1-(2-Carboxyphenylamino)-1-deoxy-D-ribulose 5-phosphate <=> Indoleglycerol phosphate. 1-(2-Carboxyphenylamino)-1-deoxy-D-ribulose 5-phosphate <=> Indoleglycerol phosphate + CO2 + H2O (R03508, EC 4.1.1.48). Catalysed by indole-3-glycerol phosphate synthase: 117926472.
5) Indoleglycerol phosphate <=> L-Tryptophan. L-Serine + Indoleglycerol phosphate <=> L-Tryptophan + D-Glyceraldehyde 3-phosphate + H2O (R02722, EC 4.2.1.20). Catalysed by tryptophan synthase alpha chain: 117919016; tryptophan synthase beta chain: 117909522, 117922974; tryptophan synthase beta chain: 117931442.

Glyoxylate cycle (module M00012, complete in this genome):
1) Acetyl-CoA + Oxaloacetate <=> Citrate. Citrate + CoA <=> Acetyl-CoA + H2O + Oxaloacetate (R00351, EC 2.3.3.1). Catalysed by citrate synthase: 117926507, 117928738.
2) Citrate <=> cis-Aconitate. Citrate <=> cis-Aconitate + H2O (R01325, EC 4.2.1.3). Catalysed by aconitate hydratase: 117908908, 117913627, 117926812.
3) cis-Aconitate <=> Isocitrate. Isocitrate <=> cis-Aconitate + H2O (R01900, EC 4.2.1.3). Catalysed by aconitate hydratase: 117908908, 117913627, 117926812.
4) Isocitrate <=> Glyoxylate. Isocitrate <=> Succinate + Glyoxylate (R00479, EC 4.1.3.1). Catalysed by isocitrate/methylisocitrate lyase: 117926152.
5) Acetyl-CoA + Glyoxylate <=> (S)-Malate. (S)-Malate + CoA <=> Acetyl-CoA + H2O + Glyoxylate (R00472, EC 2.3.3.9). Catalysed by malate synthase: 117904408.
6) (S)-Malate <=> Oxaloacetate. (S)-Malate + NAD+ <=> Oxaloacetate + NADH + H+ (R00342, EC 1.1.1.37). Catalysed by malate dehydrogenase: 117917722, 117917723, 117931734, 117931745; malate dehydrogenase: 117904394, 117909644, 117911303, 117918935, 117923908, 117930858.

Threonine biosynthesis, aspartate => homoserine => threonine (module M00018, complete in this genome):
1) L-Aspartate <=> 4-Phospho-L-aspartate. Reaction R00480 (117919964, 117930862, 117906853, 117907174), as in step 1 of module M00527.
2) 4-Phospho-L-aspartate <=> L-Aspartate 4-semialdehyde. Reaction R02291 (117924137), as in step 2 of module M00527.
3) L-Aspartate 4-semialdehyde <=> L-Homoserine. L-Homoserine + NAD+ <=> L-Aspartate 4-semialdehyde + NADH + H+ (R01773, EC 1.1.1.3). Catalysed by bifunctional aspartokinase / homoserine dehydrogenase 1: 117906853, 117907174. Alternatively: L-Homoserine + NADP+ <=> L-Aspartate 4-semialdehyde + NADPH + H+ (R01775, EC 1.1.1.3). Catalysed by bifunctional aspartokinase / homoserine dehydrogenase 1: 117906853, 117907174.
4) L-Homoserine <=> O-Phospho-L-homoserine. ATP + L-Homoserine <=> ADP + O-Phospho-L-homoserine (R01771, EC 2.7.1.39). Catalysed by homoserine kinase: 117924995.
5) O-Phospho-L-homoserine <=> L-Threonine. O-Phospho-L-homoserine + H2O <=> L-Threonine + Orthophosphate (R01466, EC 4.2.3.1). Catalysed by threonine synthase: 117913081, 117925059.

Flavanone biosynthesis, phenylalanine => naringenin (module M00137, complete in this genome):
1) L-Phenylalanine <=> trans-Cinnamate. Reaction R00697 (117915571, 117920417, 117925483, 117925495, 117928585, 117932190, 117932191, 117932192, 117932448, 117933071, 117933074, 117933075, 117933076), as in step 1 of module M00039.
2) trans-Cinnamate <=> 4-Coumarate. Reaction R02253 (117916090, 117924864, 117925208), as in step 2 of module M00039.
3) 4-Coumarate <=> p-Coumaroyl-CoA. Reaction R01616 (117904859, 117911101, 117916231, 117923562, 117924705, 117925178, 117928869, 117929742, 117933552), as in step 4 of module M00039.
4) p-Coumaroyl-CoA <=> Naringenin chalcone. p-Coumaroyl-CoA + 3 Malonyl-CoA <=> Naringenin chalcone + 4 CoA + 3 CO2 (R01613, EC 2.3.1.74). Catalysed by chalcone synthase: 117914849, 117930736, 117930802, 117934313.
5) Naringenin chalcone <=> Naringenin. Naringenin <=> Naringenin chalcone (R02446, EC 5.5.1.6). Catalysed by chalcone isomerase: 117928037, 117928586.

Abscisic acid biosynthesis, plants, 9'-cis-neoxanthin/9-cis-violaxanthin => abscisic acid (module M00372, complete in this genome):
1) 9'-cis-Neoxanthin <=> Xanthoxin. 9'-cis-Neoxanthin + Oxygen <=> Xanthoxin + C25-Allenic-apo-aldehyde (R06952, EC 1.13.11.51). Catalysed by 9-cis-epoxycarotenoid dioxygenase: 117905473, 117914078, 117925641, 117928669, 117932651, 117934177.
2) New starting compound: 9-cis-Violaxanthin <=> Xanthoxin. 9-cis-Violaxanthin + Oxygen <=> Xanthoxin + C25-Epoxy-apo-aldehyde (R06953, EC 1.13.11.51). Catalysed by 9-cis-epoxycarotenoid dioxygenase: 117905473, 117914078, 117925641, 117928669, 117932651, 117934177.
3) Xanthoxin <=> Abscisic aldehyde. Xanthoxin + NAD+ <=> Abscisic aldehyde + NADH + H+ (R06954, EC 1.1.1.288). Catalysed by xanthoxin dehydrogenase: 117927554.
4) Abscisic aldehyde <=> Abscisate. Abscisic aldehyde + H2O + Oxygen <=> Abscisate + Hydrogen peroxide (R06957, EC 1.2.3.14). Catalysed by abscisic-aldehyde oxidase: 117906098, 117906099, 117916209.

Leucine biosynthesis, 2-oxoisovalerate => 2-oxoisocaproate (module M00432, complete in this genome):
1) 3-Methyl-2-oxobutanoic acid + Acetyl-CoA <=> alpha-Isopropylmalate. alpha-Isopropylmalate + CoA <=> Acetyl-CoA + 3-Methyl-2-oxobutanoic acid + H2O (R01213, EC 2.3.3.13). Catalysed by 2-isopropylmalate synthase: 117914643.
2) alpha-Isopropylmalate <=> (2R,3S)-3-Isopropylmalate. alpha-Isopropylmalate <=> 2-Isopropylmaleate + H2O (R03968, EC 4.2.1.33). Catalysed by 3-isopropylmalate/(R)-2-methylmalate dehydratase large subunit: 117913937, 117920171; 3-isopropylmalate/(R)-2-methylmalate dehydratase small subunit: 117923141. Then: (2R,3S)-3-Isopropylmalate <=> 2-Isopropylmaleate + H2O (R04001, EC 4.2.1.33). Catalysed by 3-isopropylmalate/(R)-2-methylmalate dehydratase large subunit: 117913937, 117920171; 3-isopropylmalate/(R)-2-methylmalate dehydratase small subunit: 117923141.
3) (2R,3S)-3-Isopropylmalate => 4-Methyl-2-oxopentanoate. (2R,3S)-3-Isopropylmalate + NAD+ <=> (2S)-2-Isopropyl-3-oxosuccinate + NADH + H+ (R04426, EC 1.1.1.85). Catalysed by 3-isopropylmalate dehydrogenase: 117927150. Then: 4-Methyl-2-oxopentanoate + CO2 <=> (2S)-2-Isopropyl-3-oxosuccinate (R01652). Non-enzymatic.

Lutein biosynthesis, plants, lycopene => lutein (module M01040, complete in this genome):
1) Lycopene <=> delta-Carotene (R06963, EC 5.5.1.18). Catalysed by lycopene epsilon-cyclase: 117905657, 117907400, 117925618.
2) delta-Carotene <=> alpha-Carotene (R06962, EC 5.5.1.19). Catalysed by lycopene beta-cyclase: 117920979.
3) alpha-Carotene <=> Zeinoxanthin. alpha-Carotene + 2 Reduced ferredoxin + H+ + Oxygen <=> Zeinoxanthin + 2 Oxidized ferredoxin + H2O (R07530, EC 1.14.15.24, 1.14.-.-). Catalysed by beta-carotene 3-hydroxylase: 117927782, 117932868; beta-ring hydroxylase: 117912401.
4) Zeinoxanthin <=> Lutein. Zeinoxanthin + [Reduced NADPH---hemoprotein reductase] + Oxygen <=> Lutein + [Oxidized NADPH---hemoprotein reductase] + H2O (R07531, EC 1.14.14.158). Catalysed by carotenoid epsilon hydroxylase: 117920315, 117920676.

Xanthophyll cycle (module M01046, complete in this genome):
1) Violaxanthin <=> Antheraxanthin. Violaxanthin + Ascorbate <=> Antheraxanthin + Dehydroascorbate + H2O (R07178, EC 1.23.5.1). Catalysed by violaxanthin de-epoxidase: 117912819.
2) Antheraxanthin <=> Zeaxanthin. Antheraxanthin + Ascorbate <=> Zeaxanthin + Dehydroascorbate + H2O (R07179, EC 1.23.5.1). Catalysed by violaxanthin de-epoxidase: 117912819.
3) Zeaxanthin <=> Antheraxanthin. Zeaxanthin + 2 Reduced ferredoxin + 2 H+ + Oxygen <=> Antheraxanthin + 2 Oxidized ferredoxin + H2O (R06946, EC 1.14.15.21). Catalysed by zeaxanthin epoxidase: 117918878, 117927500.
4) Antheraxanthin <=> Violaxanthin. Antheraxanthin + 2 Reduced ferredoxin + 2 H+ + Oxygen <=> Violaxanthin + 2 Oxidized ferredoxin + H2O (R06947, EC 1.14.15.21). Catalysed by zeaxanthin epoxidase: 117918878, 117927500.

Zeaxanthin biosynthesis, lycopene => beta-carotene => zeaxanthin (module M01045, complete in this genome):
1) Lycopene <=> gamma-Carotene (R05341, EC 5.5.1.19). Catalysed by lycopene beta-cyclase: 117920979.
2) gamma-Carotene <=> beta-Carotene (R03824, EC 5.5.1.19). Catalysed by lycopene beta-cyclase: 117920979.
3) beta-Carotene <=> beta-Cryptoxanthin. beta-Carotene + 2 Reduced ferredoxin + H+ + Oxygen <=> beta-Cryptoxanthin + 2 Oxidized ferredoxin + H2O (R07558, EC 1.14.15.24, 1.14.-.-). Catalysed by beta-carotene 3-hydroxylase: 117927782, 117932868; beta-ring hydroxylase: 117912401.
4) beta-Cryptoxanthin <=> Zeaxanthin. beta-Cryptoxanthin + 2 Reduced ferredoxin + H+ + Oxygen <=> Zeaxanthin + 2 Oxidized ferredoxin + H2O (R07559, EC 1.14.15.24, 1.14.-.-). Catalysed by beta-carotene 3-hydroxylase: 117927782, 117932868; beta-ring hydroxylase: 117912401.

Ethylene biosynthesis, methionine => ethylene (module M00368, complete in this genome):
1) L-Methionine <=> S-Adenosyl-L-methionine. Orthophosphate + Diphosphate + S-Adenosyl-L-methionine <=> ATP + L-Methionine + H2O (R00177, EC 2.5.1.6). Catalysed by S-adenosylmethionine synthetase: 117914379, 117916851, 117918531, 117920305, 117930128.
2) S-Adenosyl-L-methionine <=> 1-Aminocyclopropane-1-carboxylate. S-Adenosyl-L-methionine <=> 1-Aminocyclopropane-1-carboxylate + 5'-Methylthioadenosine (R00179, EC 4.4.1.14). Catalysed by 1-aminocyclopropane-1-carboxylate synthase: 117907340, 117915440, 117919034, 117925499; 1-aminocyclopropane-1-carboxylate synthase 1/2/6: 117931832, 117932327.
3) 1-Aminocyclopropane-1-carboxylate <=> Ethylene. 1-Aminocyclopropane-1-carboxylate + Ascorbate + Oxygen <=> Ethylene + Cyanide ion + Dehydroascorbate + CO2 + 2 H2O (R07214, EC 1.14.17.4). Catalysed by aminocyclopropanecarboxylate oxidase: 117906345, 117923450, 117925646, 117927303.

C10-C20 isoprenoid biosynthesis, bacteria (module M00364, complete in this genome):
1) Dimethylallyl diphosphate + Isopentenyl diphosphate <=> Geranyl diphosphate. Dimethylallyl diphosphate + Isopentenyl diphosphate <=> Diphosphate + Geranyl diphosphate (R01658, EC 2.5.1.1). Catalysed by farnesyl diphosphate synthase: 117908064; geranylgeranyl diphosphate synthase, type II: 117907758, 117908528, 117911089, 117913533; geranyl diphosphate synthase: 117932203, 117932491.
2) Geranyl diphosphate + Isopentenyl diphosphate <=> trans,trans-Farnesyl diphosphate. Geranyl diphosphate + Isopentenyl diphosphate <=> Diphosphate + trans,trans-Farnesyl diphosphate (R02003, EC 2.5.1.10). Catalysed by farnesyl diphosphate synthase: 117908064; geranylgeranyl diphosphate synthase, type II: 117907758, 117908528, 117911089, 117913533.
3) trans,trans-Farnesyl diphosphate + Isopentenyl diphosphate <=> Geranylgeranyl diphosphate. trans,trans-Farnesyl diphosphate + Isopentenyl diphosphate <=> Diphosphate + Geranylgeranyl diphosphate (R02061, EC 2.5.1.29). Catalysed by geranylgeranyl diphosphate synthase, type II: 117907758, 117908528, 117911089, 117913533.

Tyrosine biosynthesis, chorismate => arogenate => tyrosine (module M00040, complete in this genome):
1) Chorismate <=> Prephenate (R01715, EC 5.4.99.5). Catalysed by chorismate mutase: 117912186, 117920527, 117930304.
2) Prephenate <=> L-Arogenate. Oxaloacetate + L-Arogenate <=> L-Aspartate + Prephenate (R01731, EC 2.6.1.78). Catalysed by bifunctional aspartate aminotransferase and glutamate/aspartate-prephenate aminotransferase: 117905333, 117918672.
3) L-Arogenate <=> L-Tyrosine. L-Arogenate + NADP+ <=> L-Tyrosine + CO2 + NADPH + H+ (R00733, EC 1.3.1.78). Catalysed by arogenate dehydrogenase (NADP+), plant: 117921766, 117922150, 117922154, 117927604.

Flavonoid biosynthesis, naringenin => pelargonidin (module M00138, complete in this genome):
1) Naringenin <=> Dihydrokaempferol. Naringenin + 2-Oxoglutarate + Oxygen <=> Dihydrokaempferol + Succinate + CO2 (R02444, EC 1.14.11.9). Catalysed by naringenin 3-dioxygenase: 117907342, 117912217, 117912816, 117913309.
2) Dihydrokaempferol <=> cis-3,4-Leucopelargonidin. cis-3,4-Leucopelargonidin + NADP+ <=> Dihydrokaempferol + NADPH + H+ (R03123, EC 1.1.1.219). Catalysed by bifunctional dihydroflavonol 4-reductase/flavanone 4-reductase: 117905400, 117906273, 117906599.
3) cis-3,4-Leucopelargonidin <=> Pelargonidin. cis-3,4-Leucopelargonidin + 2-Oxoglutarate + Oxygen <=> Pelargonidin + Succinate + CO2 + 2 H2O (R04276, EC 1.14.20.4). Catalysed by anthocyanidin synthase: 117904624.

Cysteine biosynthesis, serine => cysteine (module M00021, complete in this genome):
1) L-Serine <=> O-Acetyl-L-serine. L-Serine + Acetyl-CoA <=> O-Acetyl-L-serine + CoA (R00586, EC 2.3.1.30). Catalysed by serine O-acetyltransferase: 117909369, 117912035, 117924064, 117925118.
2) O-Acetyl-L-serine + Hydrogen sulfide <=> L-Cysteine. O-Acetyl-L-serine + Hydrogen sulfide <=> L-Cysteine + Acetate (R00897, EC 2.5.1.47). Catalysed by cysteine synthase: 117908387, 117908464, 117914618, 117929678, 117929679, 117929680, 117929881, 117929882, 117930842; L-3-cyanoalanine synthase/ cysteine synthase: 117912144, 117931555.

Plastoquinone biosynthesis, homogentisate + solanesyl-PP => plastoquinol (module M00933, complete in this genome):
1) Homogentisate + all-trans-Nonaprenyl diphosphate <=> 2-Methyl-6-solanyl-1,4-benzoquinol. Homogentisate + all-trans-Nonaprenyl diphosphate <=> 2-Methyl-6-solanyl-1,4-benzoquinol + Diphosphate + CO2 (R08782, EC 2.5.1.117). Catalysed by homogentisate solanesyltransferase: 117921155.
2) 2-Methyl-6-solanyl-1,4-benzoquinol <=> Plastoquinol-9. S-Adenosyl-L-methionine + 2-Methyl-6-solanyl-1,4-benzoquinol <=> S-Adenosyl-L-homocysteine + Plastoquinol-9 (R10709, EC 2.1.1.295). Catalysed by MPBQ/MSBQ methyltransferase: 117914735, 117918894.

Phytosterol biosynthesis, squalene 2,3-epoxide => campesterol/sitosterol (module M00917, partly present):
1) (S)-2,3-Epoxysqualene <=> Cycloartenol (R03200, EC 5.4.99.8). Catalysed by cycloartenol synthase: 117922243, 117922565, 117922566, 117922677, 117925320.
2) Cycloartenol <=> 24-Methylidenecycloartanol. Cycloartenol + S-Adenosyl-L-methionine <=> 24-Methylidenecycloartanol + S-Adenosyl-L-homocysteine (R07481, EC 2.1.1.41). Catalysed by sterol 24-C-methyltransferase: 117919779, 117928779, 117928780.
3) 24-Methylidenecycloartanol <=> 3beta-Hydroxy-4beta,14alpha-dimethyl-9beta,19-cyclo-5alpha-ergost-24(24(1))-en-4alpha-carboxylate. 24-Methylidenecycloartanol + 6 Ferrocytochrome b5 + 3 Oxygen + 6 H+ <=> 3beta-Hydroxy-4beta,14alpha-dimethyl-9beta,19-cyclo-5alpha-ergost-24(24(1))-en-4alpha-carboxylate + 6 Ferricytochrome b5 + 4 H2O (R12377, EC 1.14.18.10). Catalysed by plant 4,4-dimethylsterol C-4alpha-methyl-monooxygenase: 117905901.
4) 3beta-Hydroxy-4beta,14alpha-dimethyl-9beta,19-cyclo-5alpha-ergost-24(24(1))-en-4alpha-carboxylate <=> Cycloeucalenone. 3beta-Hydroxy-4beta,14alpha-dimethyl-9beta,19-cyclo-5alpha-ergost-24(24(1))-en-4alpha-carboxylate + NAD+ <=> Cycloeucalenone + NADH + CO2 + H+ (R12371, EC 1.1.1.418). Catalysed by plant 3beta-hydroxysteroid-4alpha-carboxylate 3-dehydrogenase: 117913150, 117915011.
5) Cycloeucalenone <=> Cycloeucalenol. Reaction R12399. No gene is listed for this step.
6) Cycloeucalenol <=> Obtusifoliol (R03775, EC 5.5.1.9). Catalysed by cycloeucalenol cycloisomerase: 117905013.
7) Obtusifoliol <=> 4alpha-Methyl-5alpha-ergosta-8,14,24(28)-trien-3beta-ol. Obtusifoliol + 3 [Reduced NADPH---hemoprotein reductase] + 3 Oxygen <=> 4alpha-Methyl-5alpha-ergosta-8,14,24(28)-trien-3beta-ol + Formate + 3 [Oxidized NADPH---hemoprotein reductase] + 4 H2O (R05731, EC 1.14.14.154). Catalysed by sterol 14alpha-demethylase: 117919333, 117928729.
8) 4alpha-Methyl-5alpha-ergosta-8,14,24(28)-trien-3beta-ol <=> 4alpha-Methylfecosterol. 4alpha-Methyl-5alpha-ergosta-8,14,24(28)-trien-3beta-ol + NADPH + H+ <=> 4alpha-Methylfecosterol + NADP+ (R07483, EC 1.3.1.70). Catalysed by Delta14-sterol reductase: 117920881.
9) 4alpha-Methylfecosterol <=> 24-Methylenelophenol (R07484, EC 5.3.3.5). Catalysed by cholestenol Delta-isomerase: 117915799.
10) 24-Methylenelophenol <=> 24-Ethylidenelophenol. S-Adenosyl-L-methionine + 24-Methylenelophenol <=> S-Adenosyl-L-homocysteine + 24-Ethylidenelophenol (R05776, EC 2.1.1.143). Catalysed by 24-methylenesterol C-methyltransferase: 117907544, 117909083.
11) 24-Ethylidenelophenol <=> 4alpha-Carboxy-stigmasta-7,24(24(1))-dien-3beta-ol. 24-Ethylidenelophenol + 6 Ferrocytochrome b5 + 3 Oxygen + 6 H+ <=> 4alpha-Carboxy-stigmasta-7,24(24(1))-dien-3beta-ol + 6 Ferricytochrome b5 + 4 H2O (R12379, EC 1.14.18.11). Catalysed by plant 4alpha-monomethylsterol monooxygenase: 117916804, 117927889, 117932035.
12) 4alpha-Carboxy-stigmasta-7,24(24(1))-dien-3beta-ol <=> Avenastenone. 4alpha-Carboxy-stigmasta-7,24(24(1))-dien-3beta-ol + NAD+ <=> Avenastenone + NADH + CO2 + H+ (R12376, EC 1.1.1.418). Catalysed by plant 3beta-hydroxysteroid-4alpha-carboxylate 3-dehydrogenase: 117913150, 117915011.
13) Avenastenone <=> Delta7-Avenasterol. Reaction R12401. No gene is listed for this step.
14) Delta7-Avenasterol <=> 5-Dehydroavenasterol. Delta7-Avenasterol + 2 Ferrocytochrome b5 + Oxygen + 2 H+ <=> 5-Dehydroavenasterol + 2 Ferricytochrome b5 + 2 H2O (R07486, EC 1.14.19.20). Catalysed by Delta7-sterol 5-desaturase: 117912663, 117917505, 117917539, 117930782.
15) 5-Dehydroavenasterol <=> Isofucosterol. Reaction R07487. No gene is listed for this step.
16) Isofucosterol <=> beta-Sitosterol. Isofucosterol + NADPH + H+ <=> beta-Sitosterol + NADP+ (R07488, EC 1.3.1.-). Catalysed by Delta24-sterol reductase: 117917730.
17) From the product of step 9: 24-Methylenelophenol <=> 3beta-Hydroxyergosta-7,24(24(1))-dien-4alpha-carboxylate. 24-Methylenelophenol + 6 Ferrocytochrome b5 + 3 Oxygen + 6 H+ <=> 3beta-Hydroxyergosta-7,24(24(1))-dien-4alpha-carboxylate + 6 Ferricytochrome b5 + 4 H2O (R12378, EC 1.14.18.11). Catalysed by plant 4alpha-monomethylsterol monooxygenase: 117916804, 117927889, 117932035.
18) 3beta-Hydroxyergosta-7,24(24(1))-dien-4alpha-carboxylate <=> Episterone. 3beta-Hydroxyergosta-7,24(24(1))-dien-4alpha-carboxylate + NAD+ <=> Episterone + NADH + CO2 + H+ (R12375, EC 1.1.1.418). Catalysed by plant 3beta-hydroxysteroid-4alpha-carboxylate 3-dehydrogenase: 117913150, 117915011.
19) Episterone <=> Episterol. Reaction R12400. No gene is listed for this step.
20) Episterol <=> 5-Dehydroepisterol. Episterol + 2 Ferrocytochrome b5 + Oxygen + 2 H+ <=> 5-Dehydroepisterol + 2 Ferricytochrome b5 + 2 H2O (R07491, EC 1.14.19.20). Catalysed by Delta7-sterol 5-desaturase: 117912663, 117917505, 117917539, 117930782.
21) 5-Dehydroepisterol <=> 24-Methylenecholesterol. Reaction R07492. No gene is listed for this step.
22) 24-Methylenecholesterol <=> Campesterol. 24-Methylenecholesterol + NADPH + H+ <=> Campesterol + NADP+ (R07493, EC 1.3.1.-). Catalysed by Delta24-sterol reductase: 117917730.

Siroheme biosynthesis, glutamyl-tRNA => siroheme (module M00846, partly present):
1) L-Glutamyl-tRNA(Glu) <=> (S)-4-Amino-5-oxopentanoate. Reaction R04109 (117907177, 117911793), as in step 2 of module M00121.
2) (S)-4-Amino-5-oxopentanoate <=> 5-Aminolevulinate. Reaction R02272 (117904649), as in step 3 of module M00121.
3) 5-Aminolevulinate <=> Porphobilinogen. Reaction R00036 (117906532), as in step 4 of module M00121.
4) Porphobilinogen <=> Hydroxymethylbilane. Reaction R00084 (117912764), as in step 5 of module M00121.
5) Hydroxymethylbilane <=> Uroporphyrinogen III. Reaction R03165 (117906793), as in step 6 of module M00121.
6) Uroporphyrinogen III <=> Precorrin 2. 2 S-Adenosyl-L-methionine + Uroporphyrinogen III <=> 2 S-Adenosyl-L-homocysteine + Precorrin 2 (R03194, EC 2.1.1.107). Catalysed by uroporphyrin-III C-methyltransferase: 117929343, 117929375.
7) Precorrin 2 <=> Sirohydrochlorin. Reaction R03947. No gene is listed for this step.
8) Sirohydrochlorin <=> Siroheme. Siroheme + 2 H+ <=> Fe2+ + Sirohydrochlorin (R02864, EC 4.99.1.4). Catalysed by sirohydrochlorin ferrochelatase: 117929576.

C5 isoprenoid biosynthesis, mevalonate pathway (module M00095, partly present):
1) Acetyl-CoA <=> Acetoacetyl-CoA. 2 Acetyl-CoA <=> CoA + Acetoacetyl-CoA (R00238, EC 2.3.1.16, 2.3.1.9). Catalysed by acetyl-CoA C-acetyltransferase: 117923516, 117927036; acetyl-CoA acyltransferase 1: 117914674, 117919347.
2) Acetoacetyl-CoA + Acetyl-CoA <=> (S)-3-Hydroxy-3-methylglutaryl-CoA. (S)-3-Hydroxy-3-methylglutaryl-CoA + CoA <=> Acetyl-CoA + H2O + Acetoacetyl-CoA (R01978, EC 2.3.3.10). Catalysed by hydroxymethylglutaryl-CoA synthase: 117929640, 117933313, 117933317.
3) (S)-3-Hydroxy-3-methylglutaryl-CoA <=> (R)-Mevalonate. (R)-Mevalonate + CoA + 2 NADP+ <=> (S)-3-Hydroxy-3-methylglutaryl-CoA + 2 NADPH + 2 H+ (R02082, EC 1.1.1.34). Catalysed by hydroxymethylglutaryl-CoA reductase (NADPH): 117906950, 117911449, 117913554.
4) (R)-Mevalonate <=> (R)-5-Phosphomevalonate. ATP + (R)-Mevalonate <=> ADP + (R)-5-Phosphomevalonate (R02245, EC 2.7.1.36). Catalysed by mevalonate kinase: 117931246, 117931364.
5) (R)-5-Phosphomevalonate <=> (R)-5-Diphosphomevalonate. Reaction R03245. No gene is listed for this step.
6) (R)-5-Diphosphomevalonate <=> Isopentenyl diphosphate. ATP + (R)-5-Diphosphomevalonate <=> ADP + Orthophosphate + Isopentenyl diphosphate + CO2 (R01121, EC 4.1.1.33). Catalysed by diphosphomevalonate decarboxylase: 117928106.
7) Isopentenyl diphosphate <=> Dimethylallyl diphosphate. Reaction R01123 (117912728), as in step 8 of module M00096.

Ornithine-ammonia cycle (module M00978, partly present):
1) Ammonia <=> L-Glutamine. ATP + L-Glutamate + Ammonia <=> ADP + Orthophosphate + L-Glutamine (R00253, EC 6.3.1.2). Catalysed by glutamine synthetase: 117904822, 117914773, 117917670, 117918892, 117930839.
2) L-Glutamine <=> Carbamoyl phosphate. 2 ATP + L-Glutamine + HCO3- + H2O <=> 2 ADP + Orthophosphate + L-Glutamate + Carbamoyl phosphate (R00575, EC 6.3.5.5). Catalysed by carbamoyl-phosphate synthase large subunit: 117916201; carbamoyl-phosphate synthase small subunit: 117912802.
3) Carbamoyl phosphate <=> L-Citrulline. Carbamoyl phosphate + L-Ornithine <=> Orthophosphate + L-Citrulline (R01398, EC 2.1.3.3). Catalysed by ornithine carbamoyltransferase: 117906598.
4) L-Citrulline <=> N-(L-Arginino)succinate. ATP + L-Citrulline + L-Aspartate <=> AMP + Diphosphate + N-(L-Arginino)succinate (R01954, EC 6.3.4.5). Catalysed by argininosuccinate synthase: 117904964.
5) N-(L-Arginino)succinate <=> L-Arginine. N-(L-Arginino)succinate <=> Fumarate + L-Arginine (R01086, EC 4.3.2.1). Catalysed by argininosuccinate lyase: 117907189.
6) L-Arginine <=> CO2 + Ammonia. Reaction R13308. No gene is listed for this step.

Pantothenate biosynthesis, valine/L-aspartate => pantothenate (module M00119, partly present):
1) L-Valine <=> 3-Methyl-2-oxobutanoic acid. Reaction R01214 (117907405, 117907781, 117918734), as in step 5 of module M00019.
2) 3-Methyl-2-oxobutanoic acid <=> 2-Dehydropantoate. 5,10-Methylenetetrahydrofolate + 3-Methyl-2-oxobutanoic acid + H2O <=> Tetrahydrofolate + 2-Dehydropantoate (R01226, EC 2.1.2.11). Catalysed by 3-methyl-2-oxobutanoate hydroxymethyltransferase: 117932785.
3) 2-Dehydropantoate <=> (R)-Pantoate. Reaction R02472. No gene is listed for this step.
4) New starting compound: L-Aspartate <=> beta-Alanine. L-Aspartate <=> beta-Alanine + CO2 (R00489, EC 4.1.1.15). Catalysed by glutamate decarboxylase: 117904515, 117904608, 117912794, 117924911, 117934285.
5) (R)-Pantoate + beta-Alanine <=> Pantothenate. ATP + (R)-Pantoate + beta-Alanine <=> AMP + Diphosphate + Pantothenate (R02473, EC 6.3.2.1). Catalysed by pantoate--beta-alanine ligase: 117917623.

Trehalose biosynthesis, D-glucose-1P => trehalose (module M00565, partly present):
1) D-Glucose 1-phosphate <=> ADP-glucose. ATP + D-Glucose 1-phosphate <=> Diphosphate + ADP-glucose (R00948, EC 2.7.7.27). Catalysed by glucose-1-phosphate adenylyltransferase: 117906645, 117911552, 117914497, 117915047, 117918769, 117926543.
2) ADP-glucose <=> Amylose. ADP-glucose + Amylose <=> ADP + Amylose (R02421, EC 2.4.1.21, 2.4.1.242). Catalysed by starch synthase: 117918976, 117923817, 117924294, 117924860, 117931242, 117933849; granule-bound starch synthase: 117904518, 117932107.
3) Amylose <=> Starch (R02110, EC 2.4.1.18). Catalysed by 1,4-alpha-glucan branching enzyme: 117906200, 117909024, 117921178.
4) Starch <=> Maltodextrin. Starch + n H2O <=> (n+1) Maltodextrin (R11261, EC 3.2.1.68). Catalysed by isoamylase: 117905962, 117918446, 117924986.
5) Maltodextrin <=> 1-alpha-D-[(1->4)-alpha-D-Glucosyl](n-1)-alpha-D-glucopyranoside. Reaction R01824. No gene is listed for this step.
6) 1-alpha-D-[(1->4)-alpha-D-Glucosyl](n-1)-alpha-D-glucopyranoside <=> alpha,alpha-Trehalose. Reaction R11256. No gene is listed for this step.

Mugineic acid biosynthesis, methionine => 3-epihydroxymugineic acid (module M00953, partly present):
1) L-Methionine <=> S-Adenosyl-L-methionine. Reaction R00177 (117914379, 117916851, 117918531, 117920305, 117930128), as in step 1 of module M00368.
2) S-Adenosyl-L-methionine <=> Nicotianamine. 3 S-Adenosyl-L-methionine <=> 3 5'-Methylthioadenosine + Nicotianamine (R00075, EC 2.5.1.43). Catalysed by nicotianamine synthase: 117924928, 117929515.
3) Nicotianamine <=> 3''-Deamino-3''-oxonicotianamine. Reaction R07277. No gene is listed for this step.
4) 3''-Deamino-3''-oxonicotianamine <=> 2'-Deoxymugineic acid. 2'-Deoxymugineic acid + NAD+ <=> 3''-Deamino-3''-oxonicotianamine + NADH + H+ (R07141, EC 1.1.1.285). Catalysed by 3''-deamino-3''-oxonicotianamine reductase: 117907197, 117911349, 117914104, 117914105, 117920015, 117920022, 117922090, 117923828. Alternatively: 2'-Deoxymugineic acid + NADP+ <=> 3''-Deamino-3''-oxonicotianamine + NADPH + H+ (R07142, EC 1.1.1.285). Catalysed by 3''-deamino-3''-oxonicotianamine reductase: 117907197, 117911349, 117914104, 117914105, 117920015, 117920022, 117922090, 117923828.
5) 2'-Deoxymugineic acid <=> Mugineic acid. Reaction R07185. No gene is listed for this step.
6) Mugineic acid <=> 3-Epihydroxymugineic acid. Reaction R07186. No gene is listed for this step.
7) From the product of step 4: 2'-Deoxymugineic acid <=> 3-Epihydroxy-2'-deoxymugineic acid. Reaction R07187. No gene is listed for this step.
8) 3-Epihydroxy-2'-deoxymugineic acid <=> 3-Epihydroxymugineic acid. Reaction R12826. No gene is listed for this step.

Phenylalanine biosynthesis, chorismate => phenylpyruvate => phenylalanine (module M00024, partly present):
1) Chorismate <=> Prephenate. Reaction R01715 (117912186, 117920527, 117930304), as in step 1 of module M00040.
2) Prephenate <=> Phenylpyruvate. Prephenate <=> Phenylpyruvate + H2O + CO2 (R01373, EC 4.2.1.51, 4.2.1.91). Catalysed by arogenate/prephenate dehydratase: 117916410, 117916592, 117922963, 117926671.
3) Phenylpyruvate <=> L-Phenylalanine. L-Phenylalanine + 2-Oxoglutarate <=> Phenylpyruvate + L-Glutamate (R00694, EC 2.6.1.1, 2.6.1.5, 2.6.1.9). Catalysed by aspartate aminotransferase, chloroplastic: 117913594; tyrosine aminotransferase: 117909455, 117927179, 117927375, 117927376, 117927377; histidinol-phosphate aminotransferase: 117907633, 117917095; aspartate aminotransferase, cytoplasmic: 117905881, 117913190, 117925418; aspartate aminotransferase, mitochondrial: 117919691, 117925803; bifunctional aspartate aminotransferase and glutamate/aspartate-prephenate aminotransferase: 117905333, 117918672.

Melatonin biosynthesis, plants, tryptophan => serotonin => melatonin (module M00936, partly present):
1) L-Tryptophan <=> Tryptamine. L-Tryptophan <=> Tryptamine + CO2 (R00685, EC 4.1.1.105, 4.1.1.28). Catalysed by aromatic-L-amino-acid/L-tryptophan decarboxylase: 117912423, 117912433, 117912437, 117912480, 117917492, 117923377, 117923425.
2) Tryptamine <=> Serotonin. Reaction R12659. No gene is listed for this step.
3) Serotonin <=> N-Acetylserotonin. Acetyl-CoA + Serotonin <=> CoA + N-Acetylserotonin (R02911, EC 2.3.1.87). Catalysed by aralkylamine N-acetyltransferase: 117911157, 117920732.
4) N-Acetylserotonin <=> Melatonin. S-Adenosyl-L-methionine + N-Acetylserotonin <=> S-Adenosyl-L-homocysteine + Melatonin (R03130, EC 2.1.1.4). Catalysed by caffeic acid 3-O-methyltransferase / acetylserotonin O-methyltransferase / flavone 3'-O-methyltransferase: 117905577, 117905995, 117906164, 117928551, 117931761, 117931763, 117931793, 117932682, 117932824, 117934093, 117934121; acetylserotonin O-methyltransferase, plant: 117903954, 117903991, 117903996, 117909729, 117910328, 117910883, 117926322, 117927107.

Flavanone biosynthesis, p-coumaroyl-CoA => liquiritigenin (module M00940, partly present):
1) p-Coumaroyl-CoA <=> Isoliquiritigenin. p-Coumaroyl-CoA + 3 Malonyl-CoA + NADPH + H+ <=> Isoliquiritigenin + 4 CoA + 3 CO2 + NADP+ + H2O (R06568, EC 2.3.1.170). Catalysed by chalcone synthase: 117914849, 117930736, 117930802, 117934313.
2) Isoliquiritigenin <=> Liquiritigenin (R06556, EC 5.5.1.6). Catalysed by chalcone isomerase: 117928037, 117928586.

Further reactions:
* trans,trans-Farnesyl diphosphate <=> Presqualene diphosphate. 2 trans,trans-Farnesyl diphosphate <=> Diphosphate + Presqualene diphosphate (R00702, EC 2.5.1.21). Catalysed by farnesyl-diphosphate farnesyltransferase: 117911338.
